Cola_base (Unsaif/metabolic_modelling_advancements), a genome-scale metabolic model of an organism or community that the file does not name: subsystems with one or two reactions
The model file names no subsystems; reactions are grouped by the subsystem or pathway that their identifiers have in BiGG, VMH, KEGG or MetaCyc, so a group may be only a fragment of its pathway.

- 2-Oxoglutarate + H+ + Isochorismate -> 2-Succinyl-6-hydroxy-2,4-cyclohexadiene-1-carboxylate + CO2 + Pyruvate in the cytosol. 2 succinyl 6 hydroxy 2 4 cyclohexadiene 1 carboxylate synthase (EC 2.2.1.9, 2.5.1.64, 4.1.1.71), encoded by WP_015266148.1.
Subsystem: Ubiquinone and other terpenoid-quinone biosynthesis

- 4-Aminobutanal + H2O + NADP+ -> 4-Aminobutanoate + 2 H+ + NADPH in the cytosol. 4-Aminobutyraldehyde:NAD+ oxidoreductase (EC 1.2.1.3), encoded by WP_015264333.1.
Subsystem: Urea cycle and metabolism of amino groups

- (S)-2-Acetolactate + H+ -> CO2 + R Acetoin in the cytosol. Acetolactate decarboxylase (EC 4.1.1.5), no gene assigned.
Subsystem: Carbohydrate Metabolism

- ATP + CoA + Propionate (n-C3:0) -> AMP + Propanoyl-CoA + Diphosphate in the cytosol. Acetyl-CoA synthase (propionate) (EC 6.2.1.17), encoded by WP_015265103.1.
- ATP + Bicarbonate + Propanoyl-CoA -> ADP + H+ + (S)-Methylmalonyl-CoA + Phosphate in the cytosol. Propionyl-CoA carboxylase (EC 6.4.1.3), encoded by WP_015264025.1 or (WP_015263978.1 and WP_015264133.1) or (WP_015264025.1 and WP_015264133.1).
Subsystem: Propanoate metabolism

- ATP + Deoxycytidine -> ADP + DCMP + H+ in the cytosol. Deoxycytidine kinase (EC 2.7.1.145, 2.7.1.213, 2.7.1.74), encoded by WP_015267073.1.
- 2 H2O + O2 + Urate -> Allantoin + CO2 + Hydrogen peroxide in the cytosol. Uricase (EC 1.7.3.3), no gene assigned.
Subsystem: Nucleotides and nucleic acids

- DAMP + DATP <-> 2 DADP in the cytosol. Adenylate kinase (d form), encoded by WP_015264437.1.
- ATP + H+ + Sulfate -> Adenosine 5'-phosphosulfate + Diphosphate in the cytosol. Sulfate adenylyltransferase (EC 2.7.7.4), encoded by WP_015264817.1 and WP_015264818.1.
Subsystem: Nucleotides

- 5-amino-1-(5-phospho-D-ribosyl)imidazole + H2O -> 4-Amino-5-hydroxymethyl-2-methylpyrimidine + Glycolaldehyde + 0.5 O2 + Phosphate in the cytosol. 4 amino 5 hydroxymethyl 2 methylpyrimidine synthetase, encoded by WP_015267328.1.
Subsystem: Coenzymes and prosthetic groups

- 5-amino-1-(5-phospho-D-ribosyl)imidazole + CO2 <-> 5-amino-1-(5-phospho-D-ribosyl)imidazole-4-carboxylate + H+ in the cytosol. Phosphoribosylaminoimidazole carboxylase (EC 4.1.1.21), encoded by WP_015264722.1 and WP_015264723.1.
Subsystem: IMP Biosynthesis

- 2-Oxoglutarate + D-Alanine <-> D-Glutamate + Pyruvate in the cytosol. D-alanine transaminase (EC 2.6.1.21), encoded by WP_015263881.1.
Subsystem: Stickland Reaction

- D-Glyceraldehyde + H+ + NADPH -> Glycerol + NADP+ in the cytosol. Alcohol dehydrogenase  glycerol  NADP (EC 1.1.1.72), encoded by WP_015264325.1 or WP_015268022.1.
- D-Glyceraldehyde + H2O + NAD+ -> (R)-Glycerate + 2 H+ + NADH in the cytosol. D-Glyceraldehyde dehydrogenase (EC 1.2.1.3), encoded by WP_015264333.1 or WP_015265326.1.
Subsystem: Glycerolipid metabolism

- Hydrogen peroxide + Methanol -> Formaldehyde + 2 H2O in the cytosol. Peroxidase (multiple substrates) (EC 1.11.1.7), encoded by WP_015265000.1.
- Formaldehyde + H2O + NAD+ -> Formate + 2 H+ + NADH in the cytosol. Aldehyde dehydrogenase  formaldehyde  NAD (EC 1.2.1.46), encoded by WP_015265326.1.
Subsystem: Redox Metabolism

- 199 H2O + Amylose (n=300 repeat units, alpha-1,4-glc) -> 100 D-Glucose + 100 Maltose in the extracellular space. Amylose hydrolysis by alpha-1,4-amylase, encoded by WP_015266641.1.
Subsystem: Starch metabolism

- Chorismate + Ammonium -> Anthranilate + H+ + H2O + Pyruvate in the cytosol. Anthranilate synthase 2 (EC 4.1.3.27), encoded by WP_015266306.1 and WP_015266308.1.
Subsystem: Phenylalanine, tyrosine and tryptophan biosynthesis

- H2O + Cellobiose -> 2 D-Glucose in the cytosol. Beta-glucosidase (EC 3.2.1.74), encoded by WP_015264253.1 or WP_015266215.1.
Subsystem: Starch and sucrose metabolism

- ATP [cytosol] + H2O [cytosol] + Choline sulfate [periplasm] -> ADP [cytosol] + H+ [cytosol] + Phosphate [cytosol] + Choline sulfate [cytosol]. Choline sulfate ABC transporter, no gene assigned.
Subsystem: Transport, ABC system

- H2O + Choline sulfate -> Choline + H+ + Sulfate in the cytosol. CHOLINE-SULFATASE-RXN (EC 3.1.6.6), encoded by WP_015264773.1.
Subsystem: Alternate Carbon and Nitrogen source, Amines and Polyamines Metabolism

- ATP + Deoxyadenosine -> ADP + DAMP + H+ in the cytosol. Deoxyadenosine kinase (EC 2.7.1.76), encoded by WP_015267073.1.
Subsystem: Purine metabolism

- D-Alanine + H2O + O2 -> Hydrogen peroxide + Ammonium + Pyruvate in the cytosol. D amino acid oxidase (EC 1.4.3.3), encoded by WP_015265877.1 or WP_015266619.1.
- L-Alanine + Reduced glutathione -> Cys-Gly + 5 L Glutamyl L alanine in the cytosol. G glutamyltransferase (EC 2.3.2.2), encoded by WP_015267696.1.
Subsystem: Other Amino Acid Metabolism

- Dihydroneopterin -> Glycolaldehyde + 2 Amino 4 hydroxy 6 hydroxymethyl 7 8 dihydropteridine in the cytosol. Dihydroneopterin aldolase, encoded by WP_015263972.1 or WP_015266575.1.
Subsystem: Folate biosynthesis

- (S)-Dihydroorotate + Menaquinone 6 <-> Orotate + Menaquinol 6 in the cytosol. DHORD3 (EC 1.3.3.1), encoded by WP_041739655.1.
Subsystem: UTP/CTP de novo Synthesis

- H+ + NADH + 6,7-Dihydrobiopterin -> NAD+ + Tetrahydrobiopterin in the cytosol. 6,7-dihydropteridine reductase (EC 1.5.1.34), encoded by WP_015264731.1.
Subsystem: Tetrahydrobiopterin

- Farnesyl diphosphate + 7 Isopentenyl diphosphate -> 7 Diphosphate + All trans Decaprenyl diphosphate in the cytosol. Decaprenyl synthase (EC 2.5.1.91), encoded by WP_015264498.1.
- Isopentenyl diphosphate + All trans Decaprenyl diphosphate -> Diphosphate + Undecaprenyl diphosphate in the cytosol. Undecaprenyl-diphosphate synthase, encoded by WP_015264498.1.
Subsystem: Polyprenyl Metabolism

- ATP + CoA + Hexadecanoate (n-C16:0) -> AMP + Palmitoyl-CoA (n-C16:0CoA) + Diphosphate in the cytosol. Fatty acid  CoA ligase  hexadecanoate (EC 6.2.1.3), encoded by WP_015266144.1.
- ATP + CoA + Hexadecenoate (n-C16:1) -> AMP + Hexadecenoyl-CoA (n-C16:1CoA) + Diphosphate in the cytosol. Fatty acid  CoA ligase  hexadecenoate, encoded by WP_015266144.1.
Subsystem: Fatty acid activation

- D-Fructose 1-phosphate <-> Dihydroxyacetone phosphate + D-Glyceraldehyde in the cytosol. D Fructose 1 phosphate D glyceraldehyde 3 phosphate lyase (EC 4.1.2.13), no gene assigned.
- H+ [extracellular space] + L-Rhamnose [extracellular space] -> H+ [cytosol] + L-Rhamnose [cytosol]. L-rhamnose transport via proton symport, encoded by WP_015265517.1.
Subsystem: Fructose and mannose metabolism

- O2 + Flavin mononucleotide reduced + Hexanesulfonate -> FMN + H+ + H2O + Sulfite + Hexanal in the cytosol. FMN dependent monooxygenase  hexanesulfonate, no gene assigned.
Subsystem: Phosphate and sulfur

- 2 Fe3+ [extracellular space] + Ubiquinol [cytosol] -> 2 Fe2+ [extracellular space] + 2 H+ [extracellular space] + Ubiquinone [cytosol]. Quinon:iron(III) oxidoreductase, no gene assigned.
Subsystem: Energy Metabolism

- H+ + NADP+ + 2 Reduced ferredoxin <-> NADPH + 2 Oxidized ferredoxin in the cytosol. Ferredoxin---NADP+ reductase (EC 1.18.1.2), no gene assigned.
Subsystem: Photosynthesis

- Glycine + H+ + Lipoylprotein -> CO2 + S Aminomethyldihydrolipoylprotein in the cytosol. Glycine-cleavage complex (EC 1.4.4.2), no gene assigned.
Subsystem: Glycine, serine and threonine metabolism

- 5,6,7,8-Tetrahydrofolate + S Aminomethyldihydrolipoylprotein -> 5,10-Methylenetetrahydrofolate + Ammonium + Dihydrolipolprotein in the cytosol. Glycine cleavage complex (EC 2.1.2.10), encoded by WP_015263956.1 or (WP_015263956.1 and WP_015267826.1).
Subsystem: One carbon pool by folate

- 5 L Glutamyl L alanine -> L-Alanine + 5-Oxoproline in the cytosol. GGLUCT2, no gene assigned.
Subsystem: Membrane Metabolism

- H2O + Tryptophanyl-beta-D-glucuronide -> D-Glucuronate + H+ + L-Tryptophan in the cytosol. Beta-glucuronidase (tryptophanyl), encoded by WP_015265990.1.
- L-Tryptophan + UDP-D-glucuronate <-> UDP + Tryptophanyl-beta-D-glucuronide in the cytosol. Glucuronosyltransferase (tryptophanyl), no gene assigned.
Subsystem: Galactose metabolism

- 3 H2O + Beta-1,3/1,4-glucan (Barley, n=4, Glc beta1->3,4 Glc) -> 4 D-Glucose in the cytosol. Glucan hydrolysis by beta-1,4- and beta-1,3 glucosidase, encoded by WP_015264253.1 or WP_015265672.1 or WP_015266215.1.
- 5 H2O + Beta-1,3/1,4-glucan (Barley, n=6, Glc beta1->3,4 Glc) -> 6 D-Glucose in the cytosol. Glucan hydrolysis by beta-1,4- and beta-1,3 glucosidase, encoded by WP_015264253.1 or WP_015265672.1 or WP_015266215.1.
Subsystem: Glucan Metabolism

- 1124 H2O + Glycogen (n=1500 repeat units) (glc alpha 1,4/6 glc) -> 750 D-Glucose + 375 Maltose in the extracellular space. Glycogen hydrolysis by samylases, encoded by WP_015266641.1.
Subsystem: Glycogen Metabolism

- 2 Reduced glutathione + Hydrogen peroxide -> Oxidized glutathione + 2 H2O in the cytosol. Glutathione peridoxase (EC 1.11.1.9), encoded by WP_015266269.1.
- ATP + 2 H2O + 5-Oxoproline -> ADP + L-Glutamate + H+ + Phosphate in the cytosol. 5-Oxoproline amidohydrolase (ATP-hydrolysing) (ir) (EC 3.5.2.9), no gene assigned.
Subsystem: Glutathione metabolism

- Isocitrate + NAD+ <-> 2-Oxoglutarate + CO2 + NADH in the cytosol. Isocitrate dehydrogenase (NAD) (EC 1.1.1.41), encoded by WP_015267810.1.
Subsystem: Citrate cycle (TCA cycle)

- D-Lactate + Menaquinone 6 -> Pyruvate + Menaquinol 6 in the cytosol. LDH D1, encoded by WP_015267618.1.
Subsystem: Respiratory chain

- H2O + Laminaribiose -> 2 D-Glucose in the cytosol. Laminaribiase, encoded by WP_015264253.1 or WP_015266215.1.
- 14 H2O + Laminarin (n=30 repeat units, beta -1,3 glc) -> 15 Laminaribiose in the extracellular space. Laminarinase (extracellular), encoded by WP_015265672.1.
Subsystem: Laminarine Metabolism

- 2-C-methyl-D-erythritol 2,4-cyclodiphosphate + NADPH -> 1-hydroxy-2-methyl-2-(E)-butenyl 4-diphosphate + H2O + NADP+ in the cytosol. 2C-methyl-D-erythritol 2,4 cyclodiphosphate dehydratase, encoded by WP_015265930.1.
Subsystem: Terpenoid backbone biosynthesis

- CoA + NAD+ + Propanal <-> H+ + NADH + Propanoyl-CoA in the cytosol. Methylmalonate-semialdehyde dehydrogenase (propanol) (EC 1.2.1.87), no gene assigned.
Subsystem: 1 2 Propanediol Catabolism

- H+ + Nicotinate + 5-Phospho-alpha-D-ribose 1-diphosphate -> Nicotinate D-ribonucleotide + Diphosphate in the cytosol. NAPRTase (EC 2.4.2.11), encoded by WP_015266704.1.
Subsystem: Nicotinate and nicotinamide metabolism

- H+ + Ammonia <-> Ammonium in the cytosol. Ammomnium proton dissociation, spontaneous (no gene).
Subsystem: Other

- ATP + H2O -> ADP + H+ + Phosphate in the cytosol. Nucleoside-triphosphatase (ATP) (EC 3.6.4.9), encoded by WP_015265580.1 or WP_015265655.1 or WP_015266230.1.
- ATP + H2O -> ADP + H+ + Phosphate in the cytosol. ATP maintenance requirement (EC 3.6.1.15, 3.6.1.3, 3.6.1.5), spontaneous (no gene).
Subsystem: Biomass and maintenance functions

- Nitrate + Reduced thioredoxin -> H2O + Nitrite + Oxidized thioredoxin in the cytosol. NTRARz, encoded by WP_015265653.1.
Subsystem: Nitrite metabolism

- H+ + Pyruvate + Lipoamide -> CO2 + S-Acetyldihydrolipoamide in the cytosol. Pyruvate dehydrogenase (lipoamide) (EC 1.2.4.1), encoded by WP_015268303.1.
- CoA + S-Acetyldihydrolipoamide <-> Acetyl-CoA + Dihydrolipoamide in the cytosol. Pyruvate dehydrogenase (dihydrolipoamide) reversible (EC 2.3.1.12), no gene assigned.
Subsystem: Gluconeogenesis

- O2 + L-Phenylalanine + Tetrahydrobiopterin -> H2O + L-Tyrosine + 6,7-Dihydrobiopterin in the cytosol. L-Phenylalanine,tetrahydrobiopterin:oxygen oxidoreductase (4-hydroxylating) Phenylalanine, tyrosine and tryptophan biosynthesis EC:1.14.16.1, encoded by WP_015266315.1.
Subsystem: Homogentisate Pathway

- H2O + Phosphatidyl 1D myo inositol -> 1,2-Diacyl-sn-glycerol (dihexadecanoyl, n-C16:0) + H+ + 1D-myo-Inositol 1-phosphate in the cytosol. PLCD, encoded by WP_015264811.1.
Subsystem: Fatty Acid Metabolism

- ATP + Diphosphate -> ADP + Inorganic triphosphate in the cytosol. Polyphosphate kinase, encoded by WP_015266786.1 or WP_015267697.1.
- ATP + Phosphate -> ADP + Diphosphate in the cytosol. Polyphosphate kinase, encoded by WP_015266786.1 or WP_015267697.1.
Subsystem: Respiration

- O2 + Pyridoxine -> Hydrogen peroxide + Pyridoxal in the cytosol. Pyridoxine oxidase (EC 1.4.3.5), encoded by WP_015263939.1 or WP_015267204.1.
Subsystem: Vitamin B6 metabolism

- 2 Hydrogen peroxide + Pyridoxamine -> 2 H2O + Ammonium + 0.5 O2 + Pyridoxal in the cytosol. Pyridoxal oxidase (EC 1.4.3.5), encoded by WP_015267204.1.
Subsystem: Pyridoxine Metabolism

- H2O + Raffinose -> D-Fructose + Melibiose in the cytosol. Raffinose hydrolyzing enzyme (EC 3.2.1.26), encoded by WP_015266537.1 or WP_015267511.1.
Subsystem: Raffinose Metabolism

- H2O + Raffinose -> D-Fructose + Melibiose in the periplasm. Raffinose hydrolase (EC 3.2.1.26), encoded by WP_015267511.1.
Subsystem: Alternate Carbon source

- 4 H+ + Succinyl-CoA + Benzoate <-> Succinate + Benzoyl-CoA in the cytosol. Succinyl:benzoate CoA transferase, encoded by WP_015266243.1.
- 4-Hydroxybenzoate + Succinyl-CoA <-> Succinate + 4 hydroxybenoyl CoA in the cytosol. Succinyl:4-hydroxybenzoate CoA transferase, encoded by WP_015266243.1.
Subsystem: Aromatic Compound degradation

- ATP [cytosol] + H2O [cytosol] + Succinate [extracellular space] -> ADP [cytosol] + H+ [cytosol] + Phosphate [cytosol] + Succinate [cytosol]. Succinate transport via ABC system, encoded by WP_015267389.1.
Subsystem: SUCC transport

- ATP [cytosol] + H2O [cytosol] + Sucrose [extracellular space] -> ADP [cytosol] + H+ [cytosol] + Phosphate [cytosol] + Sucrose [cytosol]. Sucrose transport in via ABC transport, no gene assigned.
Subsystem: SUC transport

- Hydrogen peroxide + Reduced thioredoxin -> 2 H2O + Oxidized thioredoxin in the cytosol. Hydrogen peroxide reductase (thioredoxin) (EC 1.11.1.16), encoded by (WP_015264494.1 and WP_015266718.1) or (WP_015265832.1 and WP_015266718.1).
Subsystem: Cofactor and Prosthetic Group Metabolism

- H2O + Thiamin -> 4-Amino-5-hydroxymethyl-2-methylpyrimidine + 4-Methyl-5-(2-hydroxyethyl)-thiazole + H+ in the cytosol. Thiaminase (EC 3.5.99.2), encoded by WP_015264078.1.
Subsystem: Thiamine metabolism

- 2-Oxoglutarate + L-Tryptophan <-> L-Glutamate + Indolepyruvate in the cytosol. Tryptophan transaminase (EC 2.6.1.27), encoded by WP_015265453.1 or WP_041739222.1.
Subsystem: Tryptophan metabolism